Achromobacter xylosoxidans GCA_001299175.1 (cristalzucsd/Achromobacter_xylosoxidans): Pyruvate metabolism
Organism: Achromobacter xylosoxidans
10 reactions and 13 genes.
The model file names no subsystems; reactions are grouped by the subsystem or pathway that their identifiers have in BiGG, VMH, KEGG or MetaCyc, so a group may be only a fragment of its pathway.

reaction | equation | compartment | EC | gene rule | PMID
ACS: Acetyl-CoA synthetase | Acetate + ATP + Coenzyme A -> Acetyl-CoA + Diphosphate + AMP | cytoplasm | 6.2.1.1 | G_CUI64829__46__1 or G_CUI66243__46__1 or G_CUJ22101__46__1 | -
ACALD: Acetaldehyde dehydrogenase (acetylating) | Nicotinamide adenine dinucleotide + Coenzyme A + Acetaldehyde <-> H+ + Acetyl-CoA + Nicotinamide adenine dinucleotide - reduced | cytoplasm | 1.2.1.10 | G_CUI94917__46__1 | -
PTAr: Phosphotransacetylase | Acetyl-CoA + Phosphate <-> Acetyl phosphate + Coenzyme A | cytoplasm | 2.3.1.8 | G_CUI65224__46__1 or G_CUI80343__46__1 or G_CUJ18564__46__1 or G_CUI65224__46__1 or G_CUI80343__46__1 or G_CUJ18564__46__1 | -
ACKr: Acetate kinase | Acetate + ATP <-> Acetyl phosphate + ADP | cytoplasm | 2.7.2.15, 2.7.2.1 | G_CUJ18396__46__1 or G_CUJ18396__46__1 | -
POR5: Pyruvate synthase | 2 Flavodoxin semi oxidized + Pyruvate + Coenzyme A <-> 2 Flavodoxin reduced + H+ + Acetyl-CoA + CO2 | cytoplasm | - | - | -
ALCD2x: Alcohol dehydrogenase (ethanol) | Nicotinamide adenine dinucleotide + Ethanol <-> H+ + Nicotinamide adenine dinucleotide - reduced + Acetaldehyde | cytoplasm | 1.1.1.71, 1.1.1.1 | G_CUI94917__46__1 or G_CUJ16842__46__1 or G_CUI40802__46__1 | -
OAADC: Oxaloacetate decarboxylase | H+ + Oxaloacetate -> Pyruvate + CO2 | cytoplasm | 4.1.1.3, 1.1.1.38, 1.1.1.40 | G_CUJ36123__46__1 | -
PFL: Pyruvate formate lyase | Pyruvate + Coenzyme A -> Acetyl-CoA + Formate | cytoplasm | 2.3.1.54 | - | -
FHL: Formate-hydrogen lyase | H+ + Formate -> Hydrogen + CO2 | cytoplasm | - | G_CUI62258__46__1 | - Closed in the default model.
LDH_D: D-lactate dehydrogenase | Nicotinamide adenine dinucleotide + D-Lactate <-> H+ + Pyruvate + Nicotinamide adenine dinucleotide - reduced | cytoplasm | 1.1.1.28 | G_CUJ22251__46__1 | -